Folate biosynthesis in an organism or community that the file does not name
Subsystem of minNW_allOutput (diCenzo-GC/Tn-Core), a genome-scale metabolic model of an organism or community that the file does not name. It holds 6 reactions.
The model file names no subsystems; reactions are grouped by the subsystem or pathway that their identifiers have in BiGG, VMH, KEGG or MetaCyc, so a group may be only a fragment of its pathway.

reaction | equation | compartment | EC | gene rule | PMID
chorismate:L-glutamine aminotransferase | L-Glutamine + Chorismate <-> L-Glutamate + ADC | cytosol | 2.6.1.85 | - | -
7,8-dihydropteroate:L-glutamate ligase (ADP-forming) | ATP + L-Glutamate + Dihydropteroate -> H+ + ADP + Phosphate + Dihydrofolate | cytosol | 6.3.2.12, 6.3.2.17 | - | -
4-amino-4-deoxychorismate pyruvate-lyase | ADC -> H+ + Pyruvate + ABEE | cytosol | 4.1.3.38 | - | -
2-Amino-4-hydroxy-6-hydroxymethyl-7,8-dihydropteridine:4- | ABEE + 6-hydroxymethyl dihydropterin <-> H2O + Dihydropteroate | cytosol | 2.5.1.15 | - | -
2-Amino-4-hydroxy-6-(erythro-1,2,3-trihydroxypropyl) | 3 H2O + 7,8-Dihydroneopterin 3'-triphosphate -> 3 H+ + 3 Phosphate + Dihydroneopterin | cytosol | 3.1.3.1 | - | -
2-Amino-4-hydroxy-6-(D-erythro-1,2,3-trihydroxypropyl)-7,8- | Dihydroneopterin <-> 6-hydroxymethyl dihydropterin + Glycolaldehyde | cytosol | 4.1.2.25 | - | -